A KEGG organism pathway
Organism: Leishmania sp. Ghana 2012 LV757 (Eukaryotes > Protists > Euglenozoa > Kinetoplasts)
Derived from the reference map by orthology, which does not show that the pathway is active here.

Reaction sequence 1 (genes listed for only part of it):
1) Palmitoyl-CoA => 3-Dehydrosphinganine. Palmitoyl-CoA + L-Serine <=> 3-Dehydrosphinganine + CoA + CO2 (R01281, EC 2.3.1.50). Catalysed by serine palmitoyltransferase: GH5_00802 (94176437), GH5_02090 (94177637).
2) 3-Dehydrosphinganine => Sphinganine. Sphinganine + NADP+ <=> 3-Dehydrosphinganine + NADPH + H+ (R02978, EC 1.1.1.102). Catalysed by 3-dehydrosphinganine reductase: GH5_00803 (94176438).
3) Sphinganine => Dihydroceramide. Reaction R06517. No gene is listed for this step.
4) Dihydroceramide => N-Acylsphingosine. Dihydroceramide + 2 Ferrocytochrome b5 + Oxygen + 2 H+ <=> N-Acylsphingosine + 2 Ferricytochrome b5 + 2 H2O (R06519, EC 1.14.19.17). Catalysed by sphingolipid 4-desaturase/C4-monooxygenase: GH5_05173 (94180575).
5) N-Acylsphingosine => Sphingosine. Reaction R01494. No gene is listed for this step.

Further reactions:
- Sphingosine 1-phosphate => Ethanolamine phosphate. Sphingosine 1-phosphate <=> Ethanolamine phosphate + Hexadecenal (R06516, EC 4.1.2.27). Catalysed by sphinganine-1-phosphate aldolase: GH5_02793 (94178295).
- Sphinganine 1-phosphate => Ethanolamine phosphate. Sphinganine 1-phosphate <=> Ethanolamine phosphate + Hexadecanal (R02464, EC 4.1.2.27). Catalysed by sphinganine-1-phosphate aldolase: GH5_02793.
- N-Acylsphingosine <=> Sphingomyelin. N-Acylsphingosine + Phosphatidylcholine <=> Sphingomyelin + 1,2-Diacyl-sn-glycerol (R08969, EC 2.7.8.27). Catalysed by sphingomyelin synthase / ceramide phosphoethanolamine synthase / phosphatidylethanolamine phospholipase C: GH5_01300 (94176906).
- N-Acylsphingosine => Ceramide phosphoethanolamine. Phosphatidylethanolamine + N-Acylsphingosine <=> Ceramide phosphoethanolamine + 1,2-Diacyl-sn-glycerol (R13541, EC 2.7.8.48). Catalysed by sphingomyelin synthase / ceramide phosphoethanolamine synthase / phosphatidylethanolamine phospholipase C: GH5_01300.

This pathway is Sphingolipid metabolism - Leishmania sp. Ghana 2012 LV757.
KEGG pathway leis00600
Class: Metabolism > Lipid metabolism
